One subsystem of model_aferrooxidans_tese (ruirnunes/MicrobialCommunity), a genome-scale metabolic model of an organism or community that the file does not name: 4 reactions.

- (1S,2R)-Naphthalene 1,2-oxide ⇌ 1-Naphthol in the cytoplasmic. (1S,2R)-Naphthalene 1,2-oxide <=> 1-Naphthol, no gene assigned. KEGG R07010.
- (1R,2S)-Naphthalene 1,2-oxide ⇌ 1-Naphthol in the cytoplasmic. (1R,2S)-Naphthalene 1,2-oxide <=> 1-Naphthol, no gene assigned. KEGG R07009.
- (1S,2R)-Naphthalene 1,2-oxide ⇌ 2-Naphthol in the cytoplasmic. (1S,2R)-Naphthalene 1,2-oxide <=> 2-Naphthol, no gene assigned. KEGG R07012.
- (1R,2S)-Naphthalene 1,2-oxide ⇌ 2-Naphthol in the cytoplasmic. (1R,2S)-Naphthalene 1,2-oxide <=> 2-Naphthol, no gene assigned. KEGG R07011.

Subsystem: Metabolism of xenobiotics by cytochrome P450